One subsystem of 392828.3 (emmamglass/ProbioticsAndWomensHealth), a genome-scale metabolic model of Actinomadura chibensis: 10 reactions and 14 genes.
The model file names no subsystems; reactions are grouped by the subsystem or pathway that their identifiers have in BiGG, VMH, KEGG or MetaCyc, so a group may be only a fragment of its pathway.
Gene identifiers with a prefix, such as mtem:GCE86_11750, appear to be sequence matches in KEGG and can belong to other species.

- scyllo-Inositol + NADP <-> 2-Inosose + NADPH + H+ in the cytosol. scyllo-inositol:NADP+ oxidoreductase (EC 1.1.1.-, 1.1.1.371), encoded by mtem:GCE86_11750.
- 2-Inosose -> DKDI + H2O in the cytosol. 2,4,6/3,5-Pentahydroxycyclohexanone hydro-lyase (EC 4.2.1.44), encoded by tdf:H9L22_15080 or gez:FE251_09995.
- scyllo-Inositol + NAD <-> NADH + H+ + 2-Inosose in the cytosol. Scyllo-Inositol:Nad+ Oxidoreductase (EC 1.1.1.-, 1.1.1.370), encoded by mtai:Mtai_v1c12640 or tra:Trad_1233.
- Inositol 1-phosphate + H2O -> L-Inositol + Phosphate in the cytosol. 1D-myo-Inositol 1-phosphate phosphohydrolase (EC 3.1.3.25), encoded by actw:F7P10_06705 or noa:BKM31_10665.
- Inositol 4-phosphate + H2O -> Phosphate + L-Inositol in the cytosol. 1D-myo-Inositol 4-phosphate phosphohydrolase (EC 3.1.3.25), encoded by actw:F7P10_06705 or noa:BKM31_10665.
- (+)-chiro-inositol + NAD <-> (2R,3R,4S,5S,6R)-2,3,4,5,6-pentahydroxycyclohexanone + NADH + H+ in the cytosol. D-Chiro-Inositol:Nad+ Oxidoreductase (EC 1.1.1.18, 1.1.1.369), encoded by tra:Trad_1231 or aori:SD37_29355 or ttr:Tter_1526.
- Phytate + H2O <-> Inositol 1,2,4,5,6-pentakisphosphate + Phosphate in the cytosol. Myo-Inositol-Hexaphosphate 3-Phosphohydrolase (EC 3.1.3.62, 3.1.3.8), encoded by mno:Mnod_1936.
- 5-Dehydro-2-deoxy-D-gluconate + ATP <-> DKHP + ADP + H+ in the cytosol. ATP:5-dehydro-2-deoxy-D-gluconate 6-phosphotransferase (EC 2.7.1.92), encoded by svl:Strvi_8018.
- 5-Deoxy glucuronic acid <-> DKH in the cytosol. 5-Deoxy-Glucuranate Isomerase (EC 5.3.1.-), encoded by pfla:Pflav_005460.
- H+ + 5-Deoxy glucuronic acid -> H2O + DKDI in the cytosol. 3D-(3,5/4)-Trihydroxycyclohexane-1,2-Dione Acylhydrolase (Decyclizing) (EC 3.7.1.-, 3.7.1.22), encoded by plab:C6361_24330.

Genes: mtem:GCE86_11750, actw:F7P10_06705, noa:BKM31_10665, tra:Trad_1231, aori:SD37_29355, ttr:Tter_1526, tdf:H9L22_15080, gez:FE251_09995, mno:Mnod_1936, svl:Strvi_8018, mtai:Mtai_v1c12640, tra:Trad_1233, pfla:Pflav_005460, plab:C6361_24330

Subsystem: Inositol phosphate metabolism